# Biosynthesis of nucleotide sugars - Mesobacillus jeotgali
KEGG pathway mjo01250
Organism: Mesobacillus jeotgali (Prokaryotes > Bacteria > Bacilli > Mesobacillus)
Derived from the reference map by orthology, which does not show that the pathway is active here.
Class: Pathway map

UDP-MurNAc biosynthesis, Fru-6P => UDP-MurNAc (module M00995, complete in this genome):
1) D-Fructose 6-phosphate => D-Glucosamine 6-phosphate. L-Glutamine + D-Fructose 6-phosphate <=> L-Glutamate + D-Glucosamine 6-phosphate (R00768, EC 2.6.1.16). Catalysed by glutamine---fructose-6-phosphate transaminase (isomerizing): glmS (FOF60_01020).
2) D-Glucosamine 6-phosphate => alpha-D-Glucosamine 1-phosphate. alpha-D-Glucosamine 1-phosphate <=> D-Glucosamine 6-phosphate (R02060, EC 5.4.2.10). Catalysed by phosphoglucosamine mutase: glmM (FOF60_01015).
3) alpha-D-Glucosamine 1-phosphate => N-Acetyl-alpha-D-glucosamine 1-phosphate. Acetyl-CoA + alpha-D-Glucosamine 1-phosphate <=> CoA + N-Acetyl-alpha-D-glucosamine 1-phosphate (R05332, EC 2.3.1.157). Catalysed by bifunctional UDP-N-acetylglucosamine pyrophosphorylase / glucosamine-1-phosphate N-acetyltransferase: glmU (FOF60_00310).
4) N-Acetyl-alpha-D-glucosamine 1-phosphate => UDP-N-acetyl-alpha-D-glucosamine. UTP + N-Acetyl-alpha-D-glucosamine 1-phosphate <=> Diphosphate + UDP-N-acetyl-alpha-D-glucosamine (R00416, EC 2.7.7.23). Catalysed by bifunctional UDP-N-acetylglucosamine pyrophosphorylase / glucosamine-1-phosphate N-acetyltransferase: glmU.
5) UDP-N-acetyl-alpha-D-glucosamine => UDP-N-acetyl-3-(1-carboxyvinyl)-D-glucosamine. Phosphoenolpyruvate + UDP-N-acetyl-alpha-D-glucosamine <=> UDP-N-acetyl-3-(1-carboxyvinyl)-D-glucosamine + Orthophosphate (R00660, EC 2.5.1.7). Catalysed by UDP-N-acetylglucosamine 1-carboxyvinyltransferase: murA (FOF60_23190), FOF60_23420.
6) UDP-N-acetyl-3-(1-carboxyvinyl)-D-glucosamine => UDP-N-acetylmuramate. UDP-N-acetylmuramate + NAD+ <=> UDP-N-acetyl-3-(1-carboxyvinyl)-D-glucosamine + NADH + H+ (R03191, EC 1.3.1.98). Catalysed by UDP-N-acetylmuramate dehydrogenase: murB (FOF60_08280). Alternatively: UDP-N-acetylmuramate + NADP+ <=> UDP-N-acetyl-3-(1-carboxyvinyl)-D-glucosamine + NADPH + H+ (R03192, EC 1.3.1.98). Catalysed by UDP-N-acetylmuramate dehydrogenase: murB.

UDP-Glc biosynthesis, Glc => UDP-Glc (module M00549, complete in this genome):
1) alpha-D-Glucose => alpha-D-Glucose 6-phosphate. ATP + alpha-D-Glucose <=> ADP + alpha-D-Glucose 6-phosphate (R01786, EC 2.7.1.2). Catalysed by glucokinase: FOF60_17105.
2) alpha-D-Glucose 6-phosphate => D-Glucose 1-phosphate. D-Glucose 1-phosphate <=> alpha-D-Glucose 6-phosphate (R00959, EC 5.4.2.2). Catalysed by phosphoglucomutase: FOF60_05615, FOF60_22805.
3) D-Glucose 1-phosphate => UDP-glucose. UTP + D-Glucose 1-phosphate <=> Diphosphate + UDP-glucose (R00289, EC 2.7.7.9). Catalysed by UTP--glucose-1-phosphate uridylyltransferase: galU (FOF60_19800), galU (FOF60_22130), galU (FOF60_22890).

GDP-L-Fuc biosynthesis, GDP-Man => GDP-L-Fuc (module M01016, complete in this genome):
1) GDP-mannose => GDP-4-dehydro-6-deoxy-D-mannose. GDP-mannose <=> GDP-4-dehydro-6-deoxy-D-mannose + H2O (R00888, EC 4.2.1.47). Catalysed by GDPmannose 4,6-dehydratase: gmd (FOF60_22875).
2) GDP-4-dehydro-6-deoxy-D-mannose => GDP-L-fucose. GDP-L-fucose + NADP+ <=> GDP-4-dehydro-6-deoxy-D-mannose + NADPH + H+ (R05692, EC 1.1.1.271). Catalysed by GDP-L-fucose synthase: FOF60_22880.

UDP-GlcA/GalA biosynthesis, UDP-Glc => UDP-GlcA => UDP-GalA (module M00999, complete in this genome):
1) UDP-glucose => UDP-glucuronate. UDP-glucose + H2O + 2 NAD+ <=> UDP-glucuronate + 2 NADH + 2 H+ (R00286, EC 1.1.1.22). Catalysed by UDPglucose 6-dehydrogenase: FOF60_19795, FOF60_22810, FOF60_23825.
2) UDP-glucuronate <=> UDP-D-galacturonate (R01385, EC 5.1.3.6). Catalysed by UDP-glucuronate 4-epimerase: FOF60_18340.

UDP-ManNAcA biosynthesis, UDP-GlcNAc => UDP-ManNAcA (module M01014, complete in this genome):
1) UDP-N-acetyl-alpha-D-glucosamine <=> UDP-N-acetyl-D-mannosamine (R00420, EC 5.1.3.14). Catalysed by UDP-N-acetylglucosamine 2-epimerase (non-hydrolysing): wecB (FOF60_23315).
2) UDP-N-acetyl-D-mannosamine => UDP-N-acetyl-D-mannosaminouronate. UDP-N-acetyl-D-mannosamine + 2 NAD+ + H2O <=> UDP-N-acetyl-D-mannosaminouronate + 2 NADH + 2 H+ (R03317, EC 1.1.1.336). Catalysed by UDP-N-acetyl-D-mannosaminuronic acid dehydrogenase: FOF60_22980.

Further reactions:
- D-glycero-beta-D-manno-Heptose 1,7-bisphosphate => D-glycero-beta-D-manno-Heptose 1-phosphate. D-glycero-beta-D-manno-Heptose 1,7-bisphosphate + H2O <=> D-glycero-beta-D-manno-Heptose 1-phosphate + Orthophosphate (R05647, EC 3.1.3.82). Catalysed by D-glycero-D-manno-heptose 1,7-bisphosphate phosphatase: FOF60_05515.
- D-Fructose 6-phosphate <=> D-Mannose 6-phosphate. D-Mannose 6-phosphate <=> D-Fructose 6-phosphate (R00772, EC 5.3.1.8). Catalysed by mannose-6-phosphate isomerase: manA (FOF60_22720).
- D-glycero-alpha-D-manno-Heptose 1,7-bisphosphate => D-glycero-alpha-D-manno-Heptose 1-phosphate. D-glycero-alpha-D-manno-Heptose 1,7-bisphosphate + H2O <=> D-glycero-alpha-D-manno-Heptose 1-phosphate + Orthophosphate (R09771, EC 3.1.3.83). Catalysed by D-glycero-D-manno-heptose 1,7-bisphosphate phosphatase: FOF60_05515.
- UDP-glucose <=> UDP-alpha-D-galactose (R00291, EC 5.1.3.2). Catalysed by UDP-glucose 4-epimerase: FOF60_01930, galE (FOF60_22110).
- D-Glucose 1-phosphate => ADP-glucose. ATP + D-Glucose 1-phosphate <=> Diphosphate + ADP-glucose (R00948, EC 2.7.7.27). Catalysed by glucose-1-phosphate adenylyltransferase: FOF60_19430, FOF60_19435.
- alpha-D-Glucose 6-phosphate <=> D-Fructose 6-phosphate (R13199, EC 5.3.1.9). Catalysed by glucose-6-phosphate isomerase: FOF60_20390.
- D-Fructose => D-Fructose 6-phosphate. ATP + D-Fructose <=> ADP + D-Fructose 6-phosphate (R00760, EC 2.7.1.4). Catalysed by fructokinase: FOF60_03365, FOF60_22725.

Modules complete in this genome:
- UDP-Glc biosynthesis, Glc => UDP-Glc (M00549)
- UDP-GlcNAc biosynthesis, prokaryotes, Fru-6P => UDP-GlcNAc (M00909)
- UDP-MurNAc biosynthesis, Fru-6P => UDP-MurNAc (M00995)
- GDP-L-Fuc biosynthesis, GDP-Man => GDP-L-Fuc (M01016)
- UDP-GlcA/GalA biosynthesis, UDP-Glc => UDP-GlcA => UDP-GalA (M00999)
- UDP-ManNAcA biosynthesis, UDP-GlcNAc => UDP-ManNAcA (M01014)
